# Vitamin B6 metabolism - Arthrobacter sp. QXT-31
KEGG pathway arq00750
Organism: Arthrobacter sp. QXT-31 (Prokaryotes > Bacteria > Actinomycetota > Arthrobacter)
Genes are placed on KEGG's reference pathway by orthology. The organism may not use every step.
Class: Metabolism > Metabolism of cofactors and vitamins

Reactions:
2-Oxo-3-hydroxy-4-phosphobutanoate <=> O-Phospho-4-hydroxy-L-threonine. O-Phospho-4-hydroxy-L-threonine + 2-Oxoglutarate <=> 2-Oxo-3-hydroxy-4-phosphobutanoate + L-Glutamate (R05085, EC 2.6.1.52). Catalysed by phosphoserine aminotransferase: BWQ92_06055.
D-Ribose 5-phosphate + D-Glyceraldehyde 3-phosphate + L-Glutamine => Pyridoxal phosphate. D-Ribose 5-phosphate + D-Glyceraldehyde 3-phosphate + L-Glutamine <=> Pyridoxal phosphate + L-Glutamate + 3 H2O + Orthophosphate (R10089, EC 4.3.3.6). Catalysed by pyridoxal 5'-phosphate synthase pdxS subunit: BWQ92_20300; pyridoxal 5'-phosphate synthase pdxT subunit: BWQ92_20325.
O-Phospho-4-hydroxy-L-threonine => 4-Hydroxy-L-threonine. O-Phospho-4-hydroxy-L-threonine + H2O <=> 4-Hydroxy-L-threonine + Orthophosphate (R05086, EC 4.2.3.1). Catalysed by threonine synthase: BWQ92_18420.
Pyridoxal => Pyridoxal phosphate. ATP + Pyridoxal <=> ADP + Pyridoxal phosphate (R00174, EC 2.7.1.35). Catalysed by pyridoxine kinase: BWQ92_07275.
Pyridoxine => Pyridoxine phosphate. ATP + Pyridoxine <=> ADP + Pyridoxine phosphate (R01909, EC 2.7.1.35). Catalysed by pyridoxine kinase: BWQ92_07275.
Pyridoxamine => Pyridoxamine phosphate. ATP + Pyridoxamine <=> ADP + Pyridoxamine phosphate (R02493, EC 2.7.1.35). Catalysed by pyridoxine kinase: BWQ92_07275.

Modules complete in this genome:
Pyridoxal phosphate biosynthesis, R5P + glyceraldehyde-3P + glutamine => pyridoxal-P (M00916)
